Glyoxylate and dicarboxylate metabolism in an organism or community that the file does not name
Subsystem of 2774_or_mb1_mdr_rdr_dp_mb2_lib_bz_fix (JorgeAEP/JorgeEspejel_MasterThesis), a genome-scale metabolic model of an organism or community that the file does not name. It holds 5 reactions and 5 genes.
The model file names no subsystems; reactions are grouped by the subsystem or pathway that their identifiers have in BiGG, VMH, KEGG or MetaCyc, so a group may be only a fragment of its pathway.

- 4 Hydroxy 2 oxoglutarate ⇌ Glyoxylate + Pyruvate in the cytosol. 2-dehydro-3-deoxy-phosphogluconate aldolase (EC 4.1.3.16, 4.1.3.42), encoded by LFDGHD_02491.
- Glyoxylate + H2O + Nicotinamide adenine dinucleotide → 2 H+ + Nicotinamide adenine dinucleotide - reduced + Oxalate in the cytosol. Glyoxylate oxidase, encoded by LFDGHD_01010.
- Glycolate + O2 → Glyoxylate + Hydrogen peroxide in the cytosol. Glycolate oxidase (EC 1.1.3.15), encoded by LFDGHD_01255.
- Glycine + H2O + O2 → Glyoxylate + Hydrogen peroxide + Ammonium in the cytosol. Glycine oxidase (EC 1.4.3.19, 1.4.3.3), encoded by LFDGHD_01025.
- (R)-3-Hydroxybutyryl-CoA ⇌ Crotonoyl-CoA + H2O in the cytosol. (3R)-3-Hydroxybutanoyl-CoA hydro-lyase (EC 4.2.1.55), encoded by LFDGHD_01476.